251226_iABA974_updated_ETC (AzizBenA/iABA974_SoF1_GEM): Starch and sucrose metabolism
Organism: an organism or community that the file does not name
6 reactions and 2 genes.
The model file names no subsystems; reactions are grouped by the subsystem or pathway that their identifiers have in BiGG, VMH, KEGG or MetaCyc, so a group may be only a fragment of its pathway.

- H2O + Sucrose 6-phosphate => Beta-D-fructose + D-Glucose 6-phosphate in the cytosol. FFSD_2, no gene assigned.
- H2O + Maltose 6'-phosphate <=> D-Glucose 6-phosphate + D-Glucose in the cytosol. Maltose 6  phosphate glucosidase (EC 3.2.1.122), no gene assigned. Rhea 20421, 20422; KEGG R00838, R06115; MetaNetX MNXR101336.
- ATP + Maltose <=> ADP + H+ + Alpha-maltose 1-phosphate in the cytosol. RXN-12960, encoded by AAFOLC_07940.
- 2 Alpha-maltose 1-phosphate => Glycogen 4 units linear glucan + 2 Phosphate in the cytosol. Maltosyltransferase  4 units specific, no gene assigned.
- Glycogen 4 units linear glucan + 4 Phosphate => 4 D-Glucose 1-phosphate in the cytosol. Glycogen phosphorylase  4 units, no gene assigned.
- H2O + Maltose => 2 D-Glucose in the cytosol. Alpha glucosidase (EC 3.2.1.20), encoded by AAFOLC_07945. KEGG R00028; MetaNetX MNXR101350.